Pathway: Biosynthesis of nucleotide sugars - Alicyclobacillus acidoterrestris
KEGG pathway aaco01250
Organism: Alicyclobacillus acidoterrestris (Prokaryotes > Bacteria > Bacilli > Alicyclobacillus)
Genes are placed on KEGG's reference pathway by orthology. The organism may not use every step.
Class: Pathway map

UDP-MurNAc biosynthesis, Fru-6P => UDP-MurNAc (module M00995, complete in this genome):
(1) D-Fructose 6-phosphate => D-Glucosamine 6-phosphate. L-Glutamine + D-Fructose 6-phosphate <=> L-Glutamate + D-Glucosamine 6-phosphate (R00768, EC 2.6.1.16). Catalysed by glutamine---fructose-6-phosphate transaminase (isomerizing): glmS (K1I37_01900).
(2) D-Glucosamine 6-phosphate => alpha-D-Glucosamine 1-phosphate. alpha-D-Glucosamine 1-phosphate <=> D-Glucosamine 6-phosphate (R02060, EC 5.4.2.10). Catalysed by phosphoglucosamine mutase: glmM (K1I37_01895).
(3) alpha-D-Glucosamine 1-phosphate => N-Acetyl-alpha-D-glucosamine 1-phosphate. Acetyl-CoA + alpha-D-Glucosamine 1-phosphate <=> CoA + N-Acetyl-alpha-D-glucosamine 1-phosphate (R05332, EC 2.3.1.157). Catalysed by bifunctional UDP-N-acetylglucosamine pyrophosphorylase / glucosamine-1-phosphate N-acetyltransferase: glmU (K1I37_01340).
(4) N-Acetyl-alpha-D-glucosamine 1-phosphate => UDP-N-acetyl-alpha-D-glucosamine. UTP + N-Acetyl-alpha-D-glucosamine 1-phosphate <=> Diphosphate + UDP-N-acetyl-alpha-D-glucosamine (R00416, EC 2.7.7.23). Catalysed by bifunctional UDP-N-acetylglucosamine pyrophosphorylase / glucosamine-1-phosphate N-acetyltransferase: glmU.
(5) UDP-N-acetyl-alpha-D-glucosamine => UDP-N-acetyl-3-(1-carboxyvinyl)-D-glucosamine. Phosphoenolpyruvate + UDP-N-acetyl-alpha-D-glucosamine <=> UDP-N-acetyl-3-(1-carboxyvinyl)-D-glucosamine + Orthophosphate (R00660, EC 2.5.1.7). Catalysed by UDP-N-acetylglucosamine 1-carboxyvinyltransferase: murA (K1I37_02915), murA (K1I37_09110).
(6) UDP-N-acetyl-3-(1-carboxyvinyl)-D-glucosamine => UDP-N-acetylmuramate. UDP-N-acetylmuramate + NAD+ <=> UDP-N-acetyl-3-(1-carboxyvinyl)-D-glucosamine + NADH + H+ (R03191, EC 1.3.1.98). Catalysed by UDP-N-acetylmuramate dehydrogenase: murB (K1I37_09105). Alternatively: UDP-N-acetylmuramate + NADP+ <=> UDP-N-acetyl-3-(1-carboxyvinyl)-D-glucosamine + NADPH + H+ (R03192, EC 1.3.1.98). Catalysed by UDP-N-acetylmuramate dehydrogenase: murB.

UDP-Glc biosynthesis, Glc => UDP-Glc (module M00549, complete in this genome):
(1) alpha-D-Glucose => alpha-D-Glucose 6-phosphate. ATP + alpha-D-Glucose <=> ADP + alpha-D-Glucose 6-phosphate (R01786, EC 2.7.1.2). Catalysed by glucokinase: K1I37_01085, K1I37_13770, K1I37_18895.
(2) alpha-D-Glucose 6-phosphate => D-Glucose 1-phosphate. D-Glucose 1-phosphate <=> alpha-D-Glucose 6-phosphate (R00959, EC 5.4.2.2). Catalysed by phosphoglucomutase: K1I37_19615; phosphomannomutase / phosphoglucomutase: K1I37_00845.
(3) D-Glucose 1-phosphate => UDP-glucose. UTP + D-Glucose 1-phosphate <=> Diphosphate + UDP-glucose (R00289, EC 2.7.7.9). Catalysed by UTP--glucose-1-phosphate uridylyltransferase: galU (K1I37_03220), galU (K1I37_15770).

GDP-Man biosynthesis, Fru-6P => GDP-Man (module M01000, complete in this genome):
(1) D-Fructose 6-phosphate <=> D-Mannose 6-phosphate. D-Mannose 6-phosphate <=> D-Fructose 6-phosphate (R00772, EC 5.3.1.8). Catalysed by mannose-6-phosphate isomerase: manA (K1I37_16320).
(2) D-Mannose 6-phosphate <=> D-Mannose 1-phosphate (R01818, EC 5.4.2.8). Catalysed by phosphomannomutase / phosphoglucomutase: K1I37_00845.
(3) D-Mannose 1-phosphate => GDP-mannose. GTP + D-Mannose 1-phosphate <=> Diphosphate + GDP-mannose (R00885, EC 2.7.7.13). Catalysed by mannose-1-phosphate guanylyltransferase: K1I37_00830; mannose-1-phosphate guanylyltransferase: K1I37_03795.

UDP-Gal biosynthesis, Gal => UDP-Gal (module M00554, complete in this genome):
(1) alpha-D-Galactose => alpha-D-Galactose 1-phosphate. ATP + alpha-D-Galactose <=> ADP + alpha-D-Galactose 1-phosphate (R01092, EC 2.7.1.6). Catalysed by galactokinase: K1I37_08205.
(2) alpha-D-Galactose 1-phosphate => UDP-alpha-D-galactose. UDP-glucose + alpha-D-Galactose 1-phosphate <=> D-Glucose 1-phosphate + UDP-alpha-D-galactose (R00955, EC 2.7.7.12). Catalysed by UDPglucose--hexose-1-phosphate uridylyltransferase: galT (K1I37_08200).

UDP-ManNAcA biosynthesis, UDP-GlcNAc => UDP-ManNAcA (module M01014, complete in this genome):
(1) UDP-N-acetyl-alpha-D-glucosamine <=> UDP-N-acetyl-D-mannosamine (R00420, EC 5.1.3.14). Catalysed by UDP-N-acetylglucosamine 2-epimerase (non-hydrolysing): wecB (K1I37_02850), wecB (K1I37_06345).
(2) UDP-N-acetyl-D-mannosamine => UDP-N-acetyl-D-mannosaminouronate. UDP-N-acetyl-D-mannosamine + 2 NAD+ + H2O <=> UDP-N-acetyl-D-mannosaminouronate + 2 NADH + 2 H+ (R03317, EC 1.1.1.336). Catalysed by UDP-N-acetyl-D-mannosaminuronic acid dehydrogenase: K1I37_18585.

GDP-D-Rha biosynthesis, GDP-Man => GDP-D-Rha (module M01018, partly present):
(1) GDP-mannose => GDP-4-dehydro-6-deoxy-D-mannose. Reaction R00888. No gene is listed for this step.
(2) GDP-4-dehydro-6-deoxy-D-mannose => GDP-6-deoxy-D-mannose. GDP-6-deoxy-D-mannose + NAD+ <=> GDP-4-dehydro-6-deoxy-D-mannose + NADH + H+ (R03397, EC 1.1.1.281). Catalysed by GDP-4-dehydro-6-deoxy-D-mannose reductase: K1I37_06350. Alternatively: GDP-6-deoxy-D-mannose + NADP+ <=> GDP-4-dehydro-6-deoxy-D-mannose + NADPH + H+ (R03399, EC 1.1.1.281). Catalysed by GDP-4-dehydro-6-deoxy-D-mannose reductase: K1I37_06350.

Further reactions:
* UDP-N-acetyl-alpha-D-glucosamine => UDP-2-acetamido-2,6-dideoxy-beta-L-arabino-hexos-4-ulose. UDP-N-acetyl-alpha-D-glucosamine <=> UDP-2-acetamido-2,6-dideoxy-beta-L-arabino-hexos-4-ulose + H2O (R09697, EC 4.2.1.115). Catalysed by UDP-N-acetylglucosamine 4,6-dehydratase: K1I37_06340.
* D-glycero-beta-D-manno-Heptose 1,7-bisphosphate => D-glycero-beta-D-manno-Heptose 1-phosphate. D-glycero-beta-D-manno-Heptose 1,7-bisphosphate + H2O <=> D-glycero-beta-D-manno-Heptose 1-phosphate + Orthophosphate (R05647, EC 3.1.3.82). Catalysed by D-glycero-D-manno-heptose 1,7-bisphosphate phosphatase: K1I37_12770.
* dTDP-4-dehydro-beta-L-rhamnose => dTDP-L-rhamnose. dTDP-L-rhamnose + NADP+ <=> dTDP-4-dehydro-beta-L-rhamnose + NADPH + H+ (R02777, EC 1.1.1.133). Catalysed by dTDP-4-dehydrorhamnose reductase: K1I37_06335.
* D-glycero-alpha-D-manno-Heptose 1,7-bisphosphate => D-glycero-alpha-D-manno-Heptose 1-phosphate. D-glycero-alpha-D-manno-Heptose 1,7-bisphosphate + H2O <=> D-glycero-alpha-D-manno-Heptose 1-phosphate + Orthophosphate (R09771, EC 3.1.3.83). Catalysed by D-glycero-D-manno-heptose 1,7-bisphosphate phosphatase: K1I37_12770.
* UDP-glucose <=> UDP-alpha-D-galactose (R00291, EC 5.1.3.2). Catalysed by UDP-glucose 4-epimerase: K1I37_04910, galE (K1I37_08210), galE (K1I37_17775).
* alpha-D-Glucose 6-phosphate <=> D-Fructose 6-phosphate (R13199, EC 5.3.1.9). Catalysed by glucose-6-phosphate isomerase: K1I37_20315.
* UDP-glucose => UDP-6-sulfoquinovose. UDP-glucose + Sulfite <=> UDP-6-sulfoquinovose + H2O (R05775, EC 3.13.1.1). Catalysed by UDP-sulfoquinovose synthase: K1I37_09425.
* D-Fructose => D-Fructose 6-phosphate. ATP + D-Fructose <=> ADP + D-Fructose 6-phosphate (R00760, EC 2.7.1.4). Catalysed by fructokinase: K1I37_19985.

Modules complete in this genome:
* UDP-Glc biosynthesis, Glc => UDP-Glc (M00549)
* UDP-Gal biosynthesis, Gal => UDP-Gal (M00554)
* UDP-GlcNAc biosynthesis, prokaryotes, Fru-6P => UDP-GlcNAc (M00909)
* UDP-MurNAc biosynthesis, Fru-6P => UDP-MurNAc (M00995)
* UDP-ManNAcA biosynthesis, UDP-GlcNAc => UDP-ManNAcA (M01014)
* GDP-Man biosynthesis, Fru-6P => GDP-Man (M01000)
